Valine, leucine and isoleucine biosynthesis in Vibrio cholerae O395
Subsystem of Vibrio cholerae O395 (ModelSEED/ProjectNotebooks), a genome-scale metabolic model of Vibrio cholerae O395. It holds 10 reactions and 7 genes.
The model file names no subsystems; reactions are grouped by the subsystem or pathway that their identifiers have in BiGG, VMH, KEGG or MetaCyc, so a group may be only a fragment of its pathway.

1. L-Valine:pyruvate aminotransferase (rxn00904), EC 2.6.1.66
   Pyruvate + L-Valine <-> L-Alanine + 3-Methyl-2-oxobutanoate  (cytosol)
   Genes: peg_3029

2. 3-Carboxy-3-hydroxy-4-methylpentanoate 3-methyl-2-oxobutanoate-lyase (rxn00902), EC 2.3.3.13, 4.1.3.12
   H2O + Acetyl-CoA + 3-Methyl-2-oxobutanoate -> 2-Isopropylmalate + H+ + CoA  (cytosol)
   Genes: peg_2663

3. 2-Isopropylmalate hydro-lyase (rxn02789), EC 4.2.1.33
   2-Isopropylmalate <-> 2-Isopropylmaleate + H2O  (cytosol)
   Genes: peg_2665 and peg_2666

4. 3-Isopropylmalate hydro-lyase (rxn02811), EC 4.2.1.33
   3-Isopropylmalate <-> 2-Isopropylmaleate + H2O  (cytosol)
   Genes: peg_2665 and peg_2666

5. (R)-2,3-Dihydroxy-3-methylpentanoate:NADP+ oxidoreductase (rxn03435), EC 1.1.1.86
   NADP + 2,3-Dihydroxy-3-methylvalerate <-> H+ + (R)-3-Hydroxy-3-methyl-2-oxopentanoate + NADPH  (cytosol)
   Genes: peg_3065

6. (S)-2-Aceto-2-hydroxybutanoate:NADP+ oxidoreductase (isomerizing) (rxn03436), EC 1.1.1.86, 5.4.99.3
   2-Aceto-2-hydroxybutanoate <-> (R)-3-Hydroxy-3-methyl-2-oxopentanoate  (cytosol)
   Genes: peg_3065

7. (R)-2,3-Dihydroxy-3-methylpentanoate hydro-lyase (rxn03437), EC 4.2.1.9
   2,3-Dihydroxy-3-methylvalerate -> H2O + 3MOP  (cytosol)
   Genes: peg_3022

8. 3-Isopropylmalate:NAD+ oxidoreductase (rxn03062), EC 1.1.1.85
   3-Isopropylmalate + NAD <-> NADH + H+ + 2-isopropyl-3-oxosuccinate  (cytosol)
   Genes: peg_2664

9. 2-Oxo-4-methyl-3-carboxypentanoate decarboxylation (rxn01208)
   H+ + 2-isopropyl-3-oxosuccinate -> CO2 + 4MOP  (cytosol)
   Genes: none (spontaneous)

10. (R)-2,3-Dihydroxy-3-methylbutanoate:NADP+ oxidoreductase (rxn03068), EC 1.1.1.86
   2,3-Dihydroxy-isovalerate + NADP <-> H+ + NADPH + 2-Oxo-3-hydroxyisovalerate  (cytosol)
   Genes: peg_3065